AGORA2 Helicobacter pylori Hp H 16: Bile acid metabolism
Organism: Helicobacter pylori Hp H 16
3 reactions and 1 gene.
Reactions are grouped by the subsystem they have in other AGORA2 strains.

- 7alpha,12alpha-Dihydroxy-3-oxochol-4-enoate <-> H2O + 12alpha-Hydroxy-3-oxochola-4,6-dienoate in the cytoplasm. 7alpha,12alpha-dihydroxy-3-oxochol-4-enoate hydro-lyase, encoded by WP_000955593.1.
- Glycodeoxycholic Acid + H2O -> deoxycholic acid + Glycine + H+ in the periplasm. Glycodeoxycholate hydrolysis by bile salt hydrolase (EC 3.5.1.24), periplasmatic, no gene assigned.
- H2O + Taurodeoxycholic acid -> deoxycholic acid + Taurine in the periplasm. Taurodeoxycholate hydrolysis by bile salt hydrolase (EC 3.5.1.24), periplasmatic, no gene assigned.